Xenobiotic tolerance in an organism or community that the file does not name
Subsystem of P1_G5 (Mvgnu/glyclact), a genome-scale metabolic model of an organism or community that the file does not name. It holds 11 reactions and 5 genes.
The model file names no subsystems; reactions are grouped by the subsystem or pathway that their identifiers have in BiGG, VMH, KEGG or MetaCyc, so a group may be only a fragment of its pathway.

1. TNT nitroreductase 4 Hydroxylamino 2 6 dinitrotoluene
   H+ + 2 NADPH + 2 4 6 Trinitrotoluene -> 4 Hydroxylamino 2 6 dinitrotoluene + H2O + 2 NADP+  (cytosol)
   Genes: IMGEGHBA_03475 or IMGEGHBA_04326

2. 2 4 6 dinitrotoluene meisenheimer dihydrideTNT derived hydroxylamines condensation
   4 Hydroxylamino 2 6 dinitrotoluene + 2 4 6 trinitrotoluene Meisenheimer dihydride complex -> N N bis 3 5 dinitrotolyl amine + H2O + Nitrite  (cytosol)
   Genes: none (spontaneous)

3. N N bis 3 5 dinitrotolyl  amine extrusion pump
   N N bis 3 5 dinitrotolyl amine [cytosol] + H+ [periplasm] -> N N bis 3 5 dinitrotolyl amine [extracellular space] + H+ [cytosol]
   Genes: IMGEGHBA_01968 and IMGEGHBA_02496 and IMGEGHBA_02497

4. TNT nitroreductase 4 Hydroxylamino 2 6 dinitrotoluene
   H+ + 2 NADH + 2 4 6 Trinitrotoluene -> 4 Hydroxylamino 2 6 dinitrotoluene + H2O + 2 NAD+  (cytosol)
   Genes: IMGEGHBA_04326

5. TNT nitroreductase 2 Hydroxylamino 4 6 dinitrotoluene
   H+ + 2 NADPH + 2 4 6 Trinitrotoluene -> 2 Hydroxylamino 4 6 dinitrotoluene + H2O + 2 NADP+  (cytosol)
   Genes: IMGEGHBA_03475 or IMGEGHBA_04326

6. 2 4 6 dinitrotoluene meisenheimer dihydrideTNT derived hydroxylamines condensation
   2 Hydroxylamino 4 6 dinitrotoluene + 2 4 6 trinitrotoluene Meisenheimer dihydride complex -> N 2 methyl 3 5 dinitrophenyl 4 methyl 3 5 dinitroaniline + H2O + Nitrite  (cytosol)
   Genes: none (spontaneous)

7. N  2 methyl 3 5 dinitrophenyl  4 methyl 3 5 dinitroaniline extrusion pump
   N 2 methyl 3 5 dinitrophenyl 4 methyl 3 5 dinitroaniline [cytosol] + H+ [periplasm] -> N 2 methyl 3 5 dinitrophenyl 4 methyl 3 5 dinitroaniline [extracellular space] + H+ [cytosol]
   Genes: IMGEGHBA_01968 and IMGEGHBA_02496 and IMGEGHBA_02497

8. TNT nitroreductase 2 Hydroxylamino 4 6 dinitrotoluene
   H+ + 2 NADH + 2 4 6 Trinitrotoluene -> 2 Hydroxylamino 4 6 dinitrotoluene + H2O + 2 NAD+  (cytosol)
   Genes: IMGEGHBA_04326

9. TNT nitroreductase Meisenheimer monohydride complex forming
   H+ + NADPH + 2 2 4 6 Trinitrotoluene -> NADP+ + 2 2 4 6 Trinitrotoluene Meisenheimer monohydride complex  (cytosol)
   Genes: IMGEGHBA_04326

10. TNT nitroreductase Meisenheimer dihydride complex forming
   H+ + NADPH + 2 2 4 6 Trinitrotoluene Meisenheimer monohydride complex -> NADP+ + 2 2 4 6 trinitrotoluene Meisenheimer dihydride complex  (cytosol)
   Genes: IMGEGHBA_04326

11. 2 4 6 trinitrotoluene extrusion pump
   H+ [periplasm] + 2 4 6 Trinitrotoluene [cytosol] -> H+ [cytosol] + 2 4 6 Trinitrotoluene [extracellular space]
   Genes: IMGEGHBA_01968 and IMGEGHBA_02496 and IMGEGHBA_02497

Genes: IMGEGHBA_01968, IMGEGHBA_02496, IMGEGHBA_02497, IMGEGHBA_03475, IMGEGHBA_04326